Model Exported from COBRA Toolbox (emilpaulitz/PCM), a genome-scale metabolic model of an organism or community that the file does not name: subsystems with one or two reactions (part 1 of 2)

- H2O, water + 2 Adenosine 5-triphosphate + Glutamine + Bicarbonate + 3.20553 prot_G00019 + 1.25706 prot_G00924 → 2 Adenosine 5-diphosphate + Orthophosphate + Glutamate + 2 H+, proton + Carbamoyl phosphate in the chloroplast. CBP synthase (EC 6.3.5.5), encoded by ATTaz_0_1G36220 and ATTaz_0_3G36810.
Subsystem: MetaCyc:UMP biosynthesis I

- H2O, water + 2 Adenosine 5-triphosphate + Glutamine + Bicarbonate + 3.20553 prot_G00019 + 1.25706 prot_G00924 → 2 Adenosine 5-diphosphate + Orthophosphate + Glutamate + 2 H+, proton + Carbamoyl phosphate in the chloroplast. CBP synthase (EC 6.3.5.5), encoded by ATTaz_0_1G36220 and ATTaz_0_3G36810.
Subsystem: UMP synthesis

- H+, proton [chloroplast] + Cytidine triphosphate [chloroplast] + [GP1001] PA(18:1(9Z)/16:0), prokaryotic [chloroplastMembrane] + 1.09358 prot_G00529 [chloroplast] → Diphosphate, Pyrophosphate [chloroplast] + [GP1301] CDP-DG(18:1(9Z)/16:0), prokaryotic [chloroplastMembrane]. CDP-diacylglycerol synthase (EC 2.7.7.41), encoded by ATTaz_0_2G44090.
- H+, proton [chloroplast] + Cytidine triphosphate [chloroplast] + [GP1001] PA(18:1(9Z)/16:0), prokaryotic [chloroplastMembrane] + 1.12217 prot_G00797 [chloroplast] → Diphosphate, Pyrophosphate [chloroplast] + [GP1301] CDP-DG(18:1(9Z)/16:0), prokaryotic [chloroplastMembrane]. CDP-diacylglycerol synthase (EC 2.7.7.41), encoded by ATTaz_0_3G55800.
Subsystem: CDP-diacylglycerol synthesis, chloroplast

- [PR0101] Isopentenyl_diphosphate + Dimethylallyl_diphosphate + 0.446751 prot_standard → Diphosphate, Pyrophosphate + Geranyl_diphosphate in the chloroplast. dimethylallyltranstransferase_d0 (EC 2.5.1.1), no gene assigned.
Subsystem: MetaCyc:geranyl diphosphate biosynthesis

- Adenosine 5-triphosphate + Formate + 5,6,7,8-Tetrahydrofolate + 0.446751 prot_standard → Adenosine 5-diphosphate + Orthophosphate + 10-Formyltetrahydrofolate in the chloroplast. For-THF ligase (EC 6.3.4.3), no gene assigned.
Subsystem: THF recycling

- sn-Glycerol 3-phosphate [chloroplast] + [FA0706] 16:0-acp [Hexadecanoyl-[acyl-carrier-protein]] [chloroplast] + 106.316 prot_G00201 [chloroplast] → holo-[acyl-carrier-protein] [chloroplast] + [GP1005] LPA(16:0/0:0) [chloroplastMembrane]. glycerol 3-phosphate acyltransferase (EC 2.3.1.15), encoded by ATTaz_0_1G38310.
- sn-Glycerol 3-phosphate [chloroplast] + [FA0706] 18:1(9Z)-acp [Oleoyl-(acyl-carrier-protein)] [chloroplast] + 106.316 prot_G00201 [chloroplast] → holo-[acyl-carrier-protein] [chloroplast] + [GP1005] LPA(18:1(9Z)/0:0), prokaryotic [chloroplastMembrane]. glycerol 3-phosphate acyltransferase (EC 2.3.1.15), encoded by ATTaz_0_1G38310.
Subsystem: lysophosphatidic acid synthesis, chloroplast

- Adenosine 5-triphosphate + Glutamate + Ammonia + 1.55063 prot_G01295 → Adenosine 5-diphosphate + Orthophosphate + Glutamine + H+, proton in the chloroplast. Gln synthetase (EC 6.3.1.2), encoded by ATTaz_0_5G35770.
Subsystem: MetaCyc:L-glutamine biosynthesis I

- Adenosine 5-triphosphate + Glutamate + Ammonia + 1.55063 prot_G01295 → Adenosine 5-diphosphate + Orthophosphate + Glutamine + H+, proton in the chloroplast. Gln synthetase (EC 6.3.1.2), encoded by ATTaz_0_5G35770.
- NADH + alpha-Ketoglutarate, 2-Oxoglutarate + Glutamine + H+, proton + 0.801492 prot_G01307 → 2 Glutamate + NAD+ in the chloroplast. L-glutamate:NAD+ oxidoreductase (transaminating) (EC 1.4.1.14), encoded by ATTaz_0_5G52130.
Subsystem: MetaCyc:ammonia assimilation cycle I

- Adenosine 5-triphosphate + Glutamate + Ammonia + 1.55063 prot_G01295 → Adenosine 5-diphosphate + Orthophosphate + Glutamine + H+, proton in the chloroplast. Gln synthetase (EC 6.3.1.2), encoded by ATTaz_0_5G35770.
Subsystem: glutamine synthesis

- H2O, water [chloroplast] + [GL0501] MGDG(18:2(9Z,12Z)_18:3(9Z,12Z,15Z)) [chloroplastMembrane] + 0.446751 prot_standard [chloroplast] → H+, proton [chloroplast] + [FA0101] FA 18:3(9Z,12Z,15Z) [chloroplastMembrane] + [GL0401] MGMG(0:0/18:2(9Z,12Z)) [chloroplast]. heat Inducible Lipase (EC 3.1.1.-), no gene assigned.
Subsystem: lipid remodeling, heat shock stress

- [FA0706] 16:0-acp [Hexadecanoyl-[acyl-carrier-protein]] [chloroplast] + [GP1005] LPA(16:0/0:0) [chloroplastMembrane] + 0.444157 prot_G00955 [chloroplast] → holo-[acyl-carrier-protein] [chloroplast] + [GP1001] PA(16:0/16:0) [chloroplastMembrane]. 1-acyl-sn-glycerol-3-phosphate acyltransferase (EC 2.3.1.n4), encoded by ATTaz_0_4G37650.
- [FA0706] 16:0-acp [Hexadecanoyl-[acyl-carrier-protein]] [chloroplast] + [GP1005] LPA(18:1(9Z)/0:0), prokaryotic [chloroplastMembrane] + 0.444157 prot_G00955 [chloroplast] → holo-[acyl-carrier-protein] [chloroplast] + [GP1001] PA(18:1(9Z)/16:0), prokaryotic [chloroplastMembrane]. 1-acyl-sn-glycerol-3-phosphate acyltransferase (EC 2.3.1.n4), encoded by ATTaz_0_4G37650.
Subsystem: phosphatidic acid synthesis, chloroplast

- Adenosine 5-triphosphate + NAD+ + 0.065074 prot_G00091 → NADP+ + Adenosine 5-diphosphate + H+, proton in the chloroplast. NAD kinase (EC 2.7.1.23), encoded by ATTaz_0_1G29660.
Subsystem: MetaCyc:NADP biosynthesis

- Adenosine 5-triphosphate + NAD+ + 0.065074 prot_G00091 → NADP+ + Adenosine 5-diphosphate + H+, proton in the chloroplast. NAD kinase (EC 2.7.1.23), encoded by ATTaz_0_1G29660.
Subsystem: NADP synthesis

- 8 H+, proton + 6 Reduced ferredoxin + Nitrite + 0.0762389 prot_G00409 → 2 H2O, water + 6 Oxidized ferredoxin + Ammonia in the chloroplast. Fd-NO2 reductase (EC 1.7.7.1), encoded by ATTaz_0_2G16180.
Subsystem: MetaCyc:nitrate reduction II (assimilatory)

- 8 H+, proton + 6 Reduced ferredoxin + Nitrite + 0.0762389 prot_G00409 → 2 H2O, water + 6 Oxidized ferredoxin + Ammonia in the chloroplast. Fd-NO2 reductase (EC 1.7.7.1), encoded by ATTaz_0_2G16180.
Subsystem: nitrate assimilation

- sn-Glycerol 3-phosphate [chloroplast] + [GP1301] CDP-DG(18:1(9Z)/16:0), prokaryotic [chloroplastMembrane] + 0.101534 prot_G00547 [chloroplast] → H+, proton [chloroplast] + Cytidine 5-monophosphate [chloroplast] + [GP0501] PGP(18:1(9Z)/16:0), prokaryotic [chloroplastMembrane]. phosphatidylglycerol-phosphate synthase (EC 2.7.8.5), encoded by ATTaz_0_2G38120.
Subsystem: phosphatidylglycerophosphate synthesis, chloroplast

- glycerone phosphate + iminoaspartate + 22.9052 prot_G01230 → 2 H2O, water + Orthophosphate + H+, proton + quinolinate in the chloroplast. Quinolinate synthase (EC 2.5.1.72), encoded by ATTaz_0_5G49070.
- 2 H+, proton + quinolinate + 5-Phosphoribosyl 1-pyrophosphate + 0.446751 prot_standard → Diphosphate, Pyrophosphate + CO2, carbon dioxide + Nicotinic acid ribonucleotide in the chloroplast. quinolinic acid phosphoribosyltransferase (EC 2.4.2.19), no gene assigned.
Subsystem: NAD synthesis

- O2, oxygen + 2 Ascorbate + 0.446751 prot_standard → 2 H2O, water + 2 Dehydroascorbate in the chloroplast. L-ascorbate:oxygen oxidoreductase (EC 1.10.3.3), no gene assigned. Imported from aragem model, gpr from Uniprot
- 2 Glutathione + Dehydroascorbate + 7.93404e-05 prot_Q8LE52 → Ascorbate + Glutathione disulfide in the chloroplast. glutathione:dehydroascorbate oxidoreductase (EC 1.8.5.1), encoded by At5g16710. Imported from aragem model, gpr from Uniprot
Subsystem: Ascorbate and aldarate metabolism

- NADH + alpha-Ketoglutarate, 2-Oxoglutarate + Glutamine + H+, proton + 0.801492 prot_G01307 → 2 Glutamate + NAD+ in the chloroplast. L-glutamate:NAD+ oxidoreductase (transaminating) (EC 1.4.1.14), encoded by ATTaz_0_5G52130.
Subsystem: MetaCyc:L-glutamate biosynthesis IV

- NADPH + H+, proton + Glutathione disulfide + 0.28052 prot_G00774 → NADP+ + 2 Glutathione in the chloroplast. glutathione:NADP+ oxidoreductase (EC 1.8.1.7), encoded by ATTaz_0_3G50150.
- Hydrogen peroxide + 2 Glutathione + 0.0106857 prot_Q9SZ54 → 2 H2O, water + Glutathione disulfide in the chloroplast. glutathione:hydrogen-peroxide oxidoreductase (EC 1.11.1.9), encoded by At4g31870. Imported from aragem model, gpr from Uniprot
Subsystem: MetaCyc:glutathione-peroxide redox reactions

- Adenosine 5-triphosphate + (6S)-6beta-Hydroxy-1,4,5,6-tetrahydronicotinamide-adenine dinucleotide + 41.9541 prot_Q94AF2 → NADH + Adenosine 5-diphosphate + Orthophosphate + 3 H+, proton in the chloroplast. (6S)-6beta-hydroxy-1,4,5,6-tetrahydronicotinamide-adenine dinucleotide hydro-lyase (ATP-hydrolysing, NADH-forming) (EC 4.2.1.93), encoded by At5g19150. Evidence and GPR from Uniprot or BRENDA
Subsystem: MetaCyc:NADH repair (eukaryotes)

- H2O, water + 2 H+, proton + Urea + 0.446751 prot_standard → CO2, carbon dioxide + 2 Ammonia in the chloroplast. urea amidohydrolase (EC 3.5.1.5), no gene assigned. Evidence and GPR from Uniprot or BRENDA
Subsystem: MetaCyc:urea degradation II

- H2O, water + Adenosine 5-triphosphate + L-Methionine + 0.446751 prot_standard → Orthophosphate + Diphosphate, Pyrophosphate + S-Adenosylmethionine in the chloroplast. ATP:L-methionine S-adenosyltransferase (EC 2.5.1.6), no gene assigned. Evidence and GPR from Uniprot or BRENDA
- H2O, water + Adenosylhomocysteine + 0.446751 prot_standard → Adenosine + Homocysteine in the chloroplast. S-adenosyl-L-homocysteine hydrolase (EC 3.13.2.1), no gene assigned. Evidence and GPR from Uniprot or BRENDA
Subsystem: MetaCyc:L-methionine degradation I (to L-homocysteine)

- H2O, water + Adenosine 5-triphosphate + L-Methionine + 0.446751 prot_standard → Orthophosphate + Diphosphate, Pyrophosphate + S-Adenosylmethionine in the chloroplast. ATP:L-methionine S-adenosyltransferase (EC 2.5.1.6), no gene assigned. Evidence and GPR from Uniprot or BRENDA
Subsystem: MetaCyc:S-adenosyl-L-methionine biosynthesis

- H2O, water + Adenosine 5-triphosphate + L-Methionine + 0.446751 prot_standard → Orthophosphate + Diphosphate, Pyrophosphate + S-Adenosylmethionine in the chloroplast. ATP:L-methionine S-adenosyltransferase (EC 2.5.1.6), no gene assigned. Evidence and GPR from Uniprot or BRENDA
Subsystem: MetaCyc:ethene biosynthesis I (plants)

- Adenosine 5-triphosphate + Adenosine + 0.446751 prot_standard → Adenosine 5-monophosphate + Adenosine 5-diphosphate + H+, proton in the chloroplast. ATP:adenosine 5'-phosphotransferase (EC 2.7.1.20), no gene assigned. Evidence and GPR from Uniprot or BRENDA
Subsystem: MetaCyc:adenine and adenosine salvage VI

- Adenosine 5-monophosphate + Diphosphate, Pyrophosphate + 0.0271564 prot_P31166 → Adenine + 5-Phosphoribosyl 1-pyrophosphate in the chloroplast. AMP:diphosphate phospho-D-ribosyltransferase (EC 2.4.2.7), encoded by At1g27450.
- Adenine + 5-Phosphoribosyl 1-pyrophosphate + 0.785876 prot_P31166 → Adenosine 5-monophosphate + Diphosphate, Pyrophosphate in the chloroplast. AMP:diphosphate phospho-D-ribosyltransferase (reversible) (EC 2.4.2.7), encoded by At1g27450.
Subsystem: MetaCyc:adenine and adenosine salvage II

- Serine + 0.00840407 prot_G00931 → Pyruvate + Ammonia in the chloroplast. L-serine ammonia-lyase (EC 4.3.1.19, 4.3.1.17), encoded by ATTaz_0_3G19000.
Subsystem: MetaCyc:glycine degradation

- Acetaldehyde + CoA + NAD+ + 0.446751 prot_standard → NADH + [FA0705] CoA 2:0 [Acetyl coenzyme A] + H+, proton in the chloroplast. acetaldehyde:NAD+ oxidoreductase (CoA-acetylating) (EC 1.2.1.10), no gene assigned. Imported from aragem model, gpr from Uniprot
- NADH + [FA0705] CoA 2:0 [Acetyl coenzyme A] + H+, proton + 0.446751 prot_standard → Acetaldehyde + CoA + NAD+ in the chloroplast. acetaldehyde:NAD+ oxidoreductase (CoA-acetylating) (reversible) (EC 1.2.1.10), no gene assigned. Imported from aragem model, gpr from Uniprot
Subsystem: Benzoate degradation

- Acetaldehyde + CoA + NAD+ + 0.446751 prot_standard → NADH + [FA0705] CoA 2:0 [Acetyl coenzyme A] + H+, proton in the chloroplast. acetaldehyde:NAD+ oxidoreductase (CoA-acetylating) (EC 1.2.1.10), no gene assigned. Imported from aragem model, gpr from Uniprot
- NADH + [FA0705] CoA 2:0 [Acetyl coenzyme A] + H+, proton + 0.446751 prot_standard → Acetaldehyde + CoA + NAD+ in the chloroplast. acetaldehyde:NAD+ oxidoreductase (CoA-acetylating) (reversible) (EC 1.2.1.10), no gene assigned. Imported from aragem model, gpr from Uniprot
Subsystem: Degradation of aromatic compounds

- Acetaldehyde + CoA + NAD+ + 0.446751 prot_standard → NADH + [FA0705] CoA 2:0 [Acetyl coenzyme A] + H+, proton in the chloroplast. acetaldehyde:NAD+ oxidoreductase (CoA-acetylating) (EC 1.2.1.10), no gene assigned. Imported from aragem model, gpr from Uniprot
- NADH + [FA0705] CoA 2:0 [Acetyl coenzyme A] + H+, proton + 0.446751 prot_standard → Acetaldehyde + CoA + NAD+ in the chloroplast. acetaldehyde:NAD+ oxidoreductase (CoA-acetylating) (reversible) (EC 1.2.1.10), no gene assigned. Imported from aragem model, gpr from Uniprot
Subsystem: Dioxin degradation

- Acetaldehyde + CoA + NAD+ + 0.446751 prot_standard → NADH + [FA0705] CoA 2:0 [Acetyl coenzyme A] + H+, proton in the chloroplast. acetaldehyde:NAD+ oxidoreductase (CoA-acetylating) (EC 1.2.1.10), no gene assigned. Imported from aragem model, gpr from Uniprot
- NADH + [FA0705] CoA 2:0 [Acetyl coenzyme A] + H+, proton + 0.446751 prot_standard → Acetaldehyde + CoA + NAD+ in the chloroplast. acetaldehyde:NAD+ oxidoreductase (CoA-acetylating) (reversible) (EC 1.2.1.10), no gene assigned. Imported from aragem model, gpr from Uniprot
Subsystem: Xylene degradation

- H+, proton + [FA0705] CoA 3:1;O2 [Malonyl-Coenzyme A] + 0.446751 prot_standard → [FA0705] CoA 2:0 [Acetyl coenzyme A] + CO2, carbon dioxide in the chloroplast. malonyl-CoA carboxy-lyase (acetyl-CoA-forming) (EC 4.1.1.9), no gene assigned. Evidence and GPR from Uniprot or BRENDA
Subsystem: Propanoate metabolism

- H2O, water + Glutamate + NAD+ + 0.414779 prot_Q9LV03 → NADH + alpha-Ketoglutarate, 2-Oxoglutarate + H+, proton + Ammonia in the chloroplast. L-glutamate:NAD+ oxidoreductase (deaminating) (EC 1.4.1.14, 1.4.1.2, 1.4.1.3), encoded by At5g53460. Imported from aragem model, gpr from Uniprot
- NADH + alpha-Ketoglutarate, 2-Oxoglutarate + H+, proton + Ammonia + 0.168154 prot_Q9LV03 → H2O, water + Glutamate + NAD+ in the chloroplast. L-glutamate:NAD+ oxidoreductase (deaminating) (reversible) (EC 1.4.1.14, 1.4.1.2, 1.4.1.3), encoded by At5g53460. Imported from aragem model, gpr from Uniprot
Subsystem: MetaCyc:L-alanine degradation II (to D-lactate)

- H2O, water + Glutamate + NAD+ + 0.414779 prot_Q9LV03 → NADH + alpha-Ketoglutarate, 2-Oxoglutarate + H+, proton + Ammonia in the chloroplast. L-glutamate:NAD+ oxidoreductase (deaminating) (EC 1.4.1.14, 1.4.1.2, 1.4.1.3), encoded by At5g53460. Imported from aragem model, gpr from Uniprot
- NADH + alpha-Ketoglutarate, 2-Oxoglutarate + H+, proton + Ammonia + 0.168154 prot_Q9LV03 → H2O, water + Glutamate + NAD+ in the chloroplast. L-glutamate:NAD+ oxidoreductase (deaminating) (reversible) (EC 1.4.1.14, 1.4.1.2, 1.4.1.3), encoded by At5g53460. Imported from aragem model, gpr from Uniprot
Subsystem: MetaCyc:L-glutamate degradation I

- H2O, water + 2-Oxoglutaramate + 0.0577463 prot_Q8RUF8 → alpha-Ketoglutarate, 2-Oxoglutarate + H+, proton + Ammonia in the chloroplast. 2-oxoglutaramate amidohydrolase (EC 3.5.1.111, 3.5.1.3), encoded by At5g12040. Imported from aragem model, gpr from Uniprot
Subsystem: MetaCyc:S-methyl-5-thio-alpha-D-ribose 1-phosphate degradation I

- Malate + NAD+ + 0.00206462 prot_G00675 → NADH + Oxaloacetate + H+, proton in the chloroplast. (S)-malate:NAD+ oxidoreductase (EC 1.1.1.37), encoded by ATTaz_0_3G43220.
- NADH + Oxaloacetate + H+, proton + 0.00214443 prot_G00675 → Malate + NAD+ in the chloroplast. (S)-malate:NAD+ oxidoreductase (reversible) (EC 1.1.1.37), encoded by ATTaz_0_3G43220.
Subsystem: MetaCyc:malate-oxaloacetate shuttle I

- Adenosine 5-triphosphate + Citrate + CoA + 0.446751 prot_standard → Adenosine 5-diphosphate + Orthophosphate + [FA0705] CoA 2:0 [Acetyl coenzyme A] + Oxaloacetate in the chloroplast. acetyl-CoA:oxaloacetate C-acetyltransferase [(pro-S)-carboxymethyl-forming, ADP-phosphorylating] (EC 2.3.3.8), no gene assigned. Imported from aragem model, gpr from Uniprot
Subsystem: MetaCyc:acetyl-CoA biosynthesis from citrate

- H2O, water + L-Asparagine + 0.446751 prot_standard → Aspartate + Ammonia in the chloroplast. L-asparagine amidohydrolase (EC 3.5.1.1, 3.5.1.38, 3.5.5.4), no gene assigned. Evidence and GPR from Uniprot or BRENDA
Subsystem: MetaCyc:L-asparagine degradation I

- Adenosine 5-triphosphate + Glutamate + Cysteine + 2.0498 prot_G00971 → Adenosine 5-diphosphate + Orthophosphate + gamma-L-Glutamyl-L-cysteine in the chloroplast. L-glutamate:L-cysteine gamma-ligase (ADP-forming) (EC 6.3.2.2), encoded by ATTaz_0_4G30310.
- Adenosine 5-triphosphate + Glycine + gamma-L-Glutamyl-L-cysteine + 1.06773 prot_P46416 → Adenosine 5-diphosphate + Orthophosphate + Glutathione + 2 H+, proton in the chloroplast. gamma-L-glutamyl-L-cysteine:glycine ligase (ADP-forming) (EC 6.3.2.3), encoded by At5g27380. Imported from aragem model, gpr from Uniprot
Subsystem: MetaCyc:glutathione biosynthesis

- H2O, water + Cytidine 5-monophosphate + 0.446751 prot_standard → Orthophosphate + Cytidine in the chloroplast. cytidine-5'-monophosphate phosphohydrolase (EC 3.1.3.5, 3.1.3.91), no gene assigned. Evidence and GPR from Uniprot or BRENDA
- H2O, water + Uridine 5-phosphate + 0.446751 prot_standard → Orthophosphate + Uridine in the chloroplast. uridine 5'-monophosphate phosphohydrolase (EC 3.1.3.5), no gene assigned. Evidence and GPR from Uniprot or BRENDA
Subsystem: MetaCyc:UTP and CTP dephosphorylation I

- H2O, water + O2, oxygen + Sulfite + 0.446751 prot_standard → Hydrogen peroxide + Sulfate in the chloroplast. sulfite:oxygen oxidoreductase (EC 1.8.3.1), no gene assigned. Imported from aragem model, gpr from Uniprot
Subsystem: MetaCyc:sulfite oxidation IV (sulfite oxidase)

- H2O, water + L-Arginine + 0.00931979 prot_Q9ZPF5 → L-Ornithine + Urea in the chloroplast. L-arginine amidinohydrolase (EC 3.5.3.1), encoded by At4g08870. Imported from aragem model, gpr from Uniprot
- L-Ornithine + Urea + 0.00931979 prot_Q9ZPF5 → H2O, water + L-Arginine in the chloroplast. L-arginine amidinohydrolase (reversible) (EC 3.5.3.1), encoded by At4g08870. Imported from aragem model, gpr from Uniprot
Subsystem: MetaCyc:putrescine biosynthesis III

- L-Arginine + 1.92361 prot_Q9SI64 → Agmatine + CO2, carbon dioxide in the chloroplast. L-arginine carboxy-lyase (agmatine-forming) (EC 4.1.1.19), encoded by At2g16500. Imported from aragem model, gpr from Uniprot
- L-Arginine + 1.94997 prot_O23141 → Agmatine + CO2, carbon dioxide in the chloroplast. L-arginine carboxy-lyase (agmatine-forming) (EC 4.1.1.19), encoded by At4g34710. Imported from aragem model, gpr from Uniprot
Subsystem: MetaCyc:putrescine biosynthesis II

- H2O, water + Adenosine 5-triphosphate + Aspartate + Glutamine + 0.446751 prot_standard → Adenosine 5-monophosphate + Diphosphate, Pyrophosphate + Glutamate + H+, proton + L-Asparagine in the chloroplast. L-aspartate:L-glutamine amido-ligase (AMP-forming) (EC 6.3.5.4), no gene assigned.
Subsystem: MetaCyc:L-asparagine biosynthesis I

- Pyruvate + H+, proton + Serine + 0.446751 prot_standard → L-Alanine + Hydroxypyruvate in the chloroplast. L-serine:pyruvate aminotransferase (EC 2.6.1.51), no gene assigned. Evidence and GPR from Uniprot or BRENDA
- L-Alanine + Hydroxypyruvate + 0.446751 prot_standard → Pyruvate + H+, proton + Serine in the chloroplast. L-serine:pyruvate aminotransferase (reversible) (EC 2.6.1.51), no gene assigned. Evidence and GPR from Uniprot or BRENDA
Subsystem: MetaCyc:L-serine biosynthesis II

- alpha-Ketoglutarate, 2-Oxoglutarate + L-Ornithine + H+, proton + 0.446751 prot_standard → Glutamate + L-glutamic in the chloroplast. L-ornithine:2-oxo-acid aminotransferase (EC 2.6.1.13), no gene assigned. Evidence and GPR from Uniprot or BRENDA
- Glutamate + L-glutamic + 0.446751 prot_standard → alpha-Ketoglutarate, 2-Oxoglutarate + L-Ornithine + H+, proton in the chloroplast. L-ornithine:2-oxo-acid aminotransferase (reversible) (EC 2.6.1.13), no gene assigned. Evidence and GPR from Uniprot or BRENDA
Subsystem: MetaCyc:L-ornithine biosynthesis II

- H2O, water + Acetaldehyde + NAD+ + 0.0696447 prot_Q8W033 → Acetate + NADH + 2 H+, proton in the chloroplast. acetaldehyde:NAD+ oxidoreductase (EC 1.2.1.3, 1.2.1.5), encoded by At4g34240. Imported from aragem model, gpr from Uniprot
Subsystem: MetaCyc:ethanol degradation II

- H2O, water + Succinate semialdehyde + NAD+ + 0.446751 prot_standard → NADH + Succinate + H+, proton in the chloroplast. succinate-semialdehyde:NAD+ oxidoreductase (EC 1.2.1.16, 1.2.1.24), no gene assigned. Evidence and GPR from Uniprot or BRENDA
Subsystem: MetaCyc:4-aminobutanoate degradation IV

- H2O, water + Succinate semialdehyde + NAD+ + 0.446751 prot_standard → NADH + Succinate + H+, proton in the chloroplast. succinate-semialdehyde:NAD+ oxidoreductase (EC 1.2.1.16, 1.2.1.24), no gene assigned. Evidence and GPR from Uniprot or BRENDA
Subsystem: Tyrosine metabolism

- L-Threonine + 0.446751 prot_standard → Glycine + Acetaldehyde in the chloroplast. L-threonine acetaldehyde-lyase (glycine-forming) (EC 4.1.2.48, 4.1.2.5), no gene assigned. Evidence and GPR from Uniprot or BRENDA
- Glycine + Acetaldehyde + 0.446751 prot_standard → L-Threonine in the chloroplast. L-threonine acetaldehyde-lyase (glycine-forming) (reversible) (EC 4.1.2.48, 4.1.2.5), no gene assigned. Evidence and GPR from Uniprot or BRENDA
Subsystem: MetaCyc:glycine biosynthesis

- 2 H+, proton + D-Mannose 6-phosphate + 0.446751 prot_standard → D-Fructose 6-phosphate in the chloroplast. D-mannose-6-phosphate aldose-ketose-isomerase (EC 5.3.1.8), no gene assigned. Evidence and GPR from Uniprot or BRENDA
- D-Fructose 6-phosphate + 0.446751 prot_standard → 2 H+, proton + D-Mannose 6-phosphate in the chloroplast. D-mannose-6-phosphate aldose-ketose-isomerase (reversible) (EC 5.3.1.8), no gene assigned. Evidence and GPR from Uniprot or BRENDA
Subsystem: MetaCyc:D-mannose degradation I

- 2 H+, proton + D-Mannose 6-phosphate + 0.446751 prot_standard → D-Fructose 6-phosphate in the chloroplast. D-mannose-6-phosphate aldose-ketose-isomerase (EC 5.3.1.8), no gene assigned. Evidence and GPR from Uniprot or BRENDA
- D-Fructose 6-phosphate + 0.446751 prot_standard → 2 H+, proton + D-Mannose 6-phosphate in the chloroplast. D-mannose-6-phosphate aldose-ketose-isomerase (reversible) (EC 5.3.1.8), no gene assigned. Evidence and GPR from Uniprot or BRENDA
Subsystem: MetaCyc:mannitol biosynthesis

- 2 H+, proton + D-Mannose 6-phosphate + 0.446751 prot_standard → D-Fructose 6-phosphate in the chloroplast. D-mannose-6-phosphate aldose-ketose-isomerase (EC 5.3.1.8), no gene assigned. Evidence and GPR from Uniprot or BRENDA
- D-Fructose 6-phosphate + 0.446751 prot_standard → 2 H+, proton + D-Mannose 6-phosphate in the chloroplast. D-mannose-6-phosphate aldose-ketose-isomerase (reversible) (EC 5.3.1.8), no gene assigned. Evidence and GPR from Uniprot or BRENDA
Subsystem: MetaCyc:mannitol degradation II

- UDP-Glucose + D-Glucose 6-phosphate + 0.446751 prot_standard → Uridine diphosphate + H+, proton + alpha,alpha'-Trehalose 6-phosphate in the chloroplast. UDP-glucose:D-glucose-6-phosphate 1-alpha-D-glucosyltransferase (EC 2.4.1.15), no gene assigned. Evidence and GPR from Uniprot or BRENDA
- H2O, water + alpha,alpha'-Trehalose 6-phosphate + 0.446751 prot_standard → Orthophosphate + 2 H+, proton + alpha,alpha-Trehalose in the chloroplast. trehalose-6-phosphate phosphohydrolase (EC 3.1.3.12), no gene assigned. Imported from aragem model, gpr from Uniprot
Subsystem: MetaCyc:trehalose biosynthesis I

- NADH + H+, proton + glycerone phosphate + 0.446751 prot_standard → sn-Glycerol 3-phosphate + NAD+ in the chloroplast. sn-Glycerol-3-phosphate:NAD+ 2-oxidoreductase (EC 1.1.1.8), no gene assigned.
Subsystem: MetaCyc:glycerol-3-phosphate shuttle

- Adenosine 5-triphosphate + Glycerol + 0.446751 prot_standard → Adenosine 5-diphosphate + H+, proton + sn-Glycerol 3-phosphate in the chloroplast. ATP:glycerol 3-phosphotransferase (EC 2.7.1.30), no gene assigned. Evidence and GPR from Uniprot or BRENDA
- Adenosine 5-diphosphate + H+, proton + sn-Glycerol 3-phosphate + 0.446751 prot_standard → Adenosine 5-triphosphate + Glycerol in the chloroplast. ATP:glycerol 3-phosphotransferase (reversible) (EC 2.7.1.30), no gene assigned. Evidence and GPR from Uniprot or BRENDA
Subsystem: MetaCyc:glycerol degradation I